Arginine and proline metabolism in Clostridioides difficile 6503
Subsystem of AGORA2 Clostridioides difficile 6503, a genome-scale metabolic model of Clostridioides difficile 6503, version 2.01. It holds 30 reactions and 59 genes.

- 1-Pyrroline-4-hydroxy-2-carboxylate + H2O + H+ ⇌ 2,5-Dioxopentanoate + Ammonium in the cytosol. 1-Pyrroline-4-hydroxy-2-carboxylate aminohydrolase (decyclizing) (EC 3.5.4.22), encoded by CDF6503_RS0110940.
- N(2)-acetyl-L-ornithine + Carbamoyl phosphate → N-Acetyl-L-citrulline + phosphate in the cytosol. N-acetylornithine carbamoyltransferase (EC 2.1.3.9), encoded by WP_003430702.1 or WP_038810889.1 or WP_038812008.1 or WP_038810766.1 or WP_038810765.1 or WP_038812007.1.
- trans-Aconitate + S-Adenosyl-L-methionine → E-3-carboxy-2-pentenedioate 6-methyl ester + S-Adenosyl-L-homocysteine in the cytosol. Trans-aconitate methyltransferase (EC 2.1.1.144), encoded by thyX.
- N(2)-acetyl-L-ornithine + 2-Oxoglutarate ⇌ 2-acetamido-5-oxopentanoate + L-glutamate in the cytosol. acetylornithine transaminase (EC 2.6.1.11), encoded by 691160.5.681_7.peg or 691160.5.682_7.peg.
- N(2)-acetyl-L-ornithine + L-glutamate ⇌ N-acetyl-L-glutamate(2-) + Ornithine in the cytosol. ornithine transacetylase (EC 2.3.1.35), encoded by 691160.5.3859_17.peg or 691160.5.845_17.peg.
- N-acetyl-L-glutamate(2-) + ATP → N-acetyl-L-gamma-glutamyl phosphate(3-) + ADP in the cytosol. acetylglutamate kinase (EC 2.7.2.8), encoded by 691160.5.683_19_1.peg.
- 4-Aminobutanoate + L-arginine ⇌ 4-Guanidinobutanoate + Ornithine in the cytosol. L-Arginine:glycine amidinotransferase, encoded by CDF6503_RS0116665 or CDF6503_RS0108680 or CDF6503_RS0113050 or WP_038810884.1.
- Ornithine → Ammonium + L-proline in the cytosol. ornithine cyclodeaminase (EC 4.3.1.12), encoded by 691160.5.2226.peg.
- NADP+ + L-proline ⇌ 1-Pyrroline-5-carboxylate + 2 H+ + NADPH in the cytosol. L-ProlineNADP+ 5-oxidoreductase (EC 1.5.1.2), encoded by CDF6503_RS0100475 or WP_038809778.1 or CDF6503_RS0117880 or WP_038812164.1.
- 1-Pyrroline-5-carboxylate + 2 H+ + NADPH → NADP+ + L-proline in the cytosol. Pyrroline-5-Carboxylate Reductase (EC 1.5.1.2), no gene assigned.
- NAD+ + L-proline → 1-Pyrroline-5-carboxylate + 2 H+ + NADH in the cytosol. L-ProlineNAD+ 5-Oxidoreductase (EC 1.5.1.2, 1.5.99.8), encoded by WP_038812164.1 or CDF6503_RS0117880 or WP_038809778.1 or CDF6503_RS0100475.
- FAD + L-proline → 1-Pyrroline-5-carboxylate + FADH2 + H+ in the cytosol. Proline Dehydrogenase (EC 1.5.-.-, 1.5.99.8), no gene assigned.
- L-proline ⇌ D-proline in the cytosol. proline racemase (EC 5.1.1.4), encoded by KNZ77_RS16095 or CDF6503_RS0111985.
- 5-Aminopentanoate + Lipoate ⇌ dihydrolipoate + H+ + D-proline in the cytosol. 5-Aminopentanoate:lipoate oxidoreductase (cyclizing) (EC 1.4.1.12, 1.21.4.1), encoded by CDF6503_RS19385 or (CDF6503_RS0111950 or CDF6503_RS0111975 or CDF6503_RS0111970) or (CDF6503_RS0111950 or CDF6503_RS0111975 or CDF6503_RS0111970).
- H+ + NADH + D-proline → 5-Aminopentanoate + NAD+ in the cytosol. D-proline reductase (EC 1.21.4.1), no gene assigned.
- S-Adenosyl-L-methionine + H+ → S-Adenosylmethioninamine + CO2 in the cytosol. Adenosylmethionine Decarboxylase (EC 4.1.1.50), encoded by CDF6503_RS0114255.
- Allophanate + H2O + 3 H+ → 2 CO2 + 2 Ammonium in the cytosol. allophanate hydrolase (EC 3.5.1.54), encoded by WP_038811620.1 or (CDF6503_RS0113970 and CDF6503_RS0113975).
- L-arginine + H+ → agmatinium(2+) + CO2 in the cytosol. arginine decarboxylase (EC 4.1.1.19), encoded by CDF6503_RS0114250 or WP_038809976.1 or WP_038811656.1.
- agmatinium(2+) + H2O → Putrescine + Urea in the cytosol. agmatinase (EC 3.5.3.11), encoded by CDF6503_RS0114265 or WP_004453551.1.
- L-Aspartate 4-semialdehyde + NADPH + Putrescine ⇌ Carboxyspermidine + H2O + NADP+ in the cytosol. carboxyspermidine:NADP+ oxidoreductase (EC 1.5.1.43), no gene assigned.
- Carboxyspermidine + 2 H+ → CO2 + Spermidine in the cytosol. carboxyspermidine decarboxylase (EC 4.1.1, 4.1.1.96), no gene assigned.
- Putrescine + Spermidine ⇌ trimethylenediaminium + Homospermidine in the cytosol. Spermidine:putrescine 4-aminobutyltransferase, encoded by WP_003428616.1.
- creatinine + H2O + H+ ⇌ N-Methylhydantoin + Ammonium in the cytosol. Creatinine iminohydrolase, encoded by CDF6503_RS0110930.
- 2-Oxoglutarate + erythro-4-hydroxy-L-glutamate(1-) → 4-hydroxy-2-oxoglutarate(2-) + L-glutamate in the cytosol. L-Erythro-4-Hydroxyglutamate:2-Oxoglutarate Aminotransferase (EC 2.6.1.1), encoded by CDF6503_RS0101780 or KNZ77_RS06500 or WP_003429689.1 or CDF6503_RS0108465 or CDF6503_RS0115300 or CDF6503_RS0105930 or CDF6503_RS0108835 or CDF6503_RS0102870 or CDF6503_RS0113185 or CDF6503_RS0103520 or CDF6503_RS0111240 or CDF6503_RS0114080 or WP_074048133.1 or WP_003430809.1 or CDF6503_RS0100225.
- gamma-glutamyl-gamma-butyraldehyde + H2O + NADP+ ⇌ gamma-glutamyl-gamma aminobutyric acid + 2 H+ + NADPH in the cytosol. gamma-glutamyl-gamma aminobutyric acid dehydrogenase (EC 1.2.1.-), encoded by KNZ77_RS16025 or CDF6503_RS0104270.
- gamma-glutamyl-gamma-butyraldehyde + H2O + NAD+ ⇌ gamma-glutamyl-gamma aminobutyric acid + 2 H+ + NADH in the cytosol. Gamma-glutamyl-gamma aminobutyric acid dehydrogenase, NAD (EC 1.2.1.-), encoded by CDF6503_RS0104270 or KNZ77_RS16025.
- Glutathionylspermidine + H2O → Reduced glutathione + Spermidine in the cytosol. Glutathionylspermidine amidase (EC 3.5.1.78), encoded by CDF6503_RS0110220.
- trans-4-hydroxy-L-proline → 1-Pyrroline-5-carboxylate + H2O + H+ in the cytosol. Hydroxyproline dehydratase, no gene assigned.
- 5-Methylthioadenosine + H2O → 5-Methylthio-D-ribose + Adenine in the cytosol. methylthioadenosine nucleosidase (EC 3.2.2.16), encoded by (CDF6503_RS0109175 or CDF6503_RS0112615) and (CDF6503_RS0112615 or CDF6503_RS0109175).
- trans-4-hydroxy-L-proline + FAD ⇌ L-1-Pyrroline-3-hydroxy-5-carboxylate + FADH2 + H+ in the cytosol. Proline dehydrogenase (trans-4-Hydroxy-L-proline) (EC 1.5.99.8), no gene assigned.

Genes: CDF6503_RS0110940, CDF6503_RS19385, CDF6503_RS0111950, CDF6503_RS0111975, CDF6503_RS0111970, 691160.5.683_19_1.peg, WP_003430702.1, WP_038810889.1, WP_038812008.1, WP_038810766.1, WP_038810765.1, WP_038812007.1, thyX, 691160.5.681_7.peg, 691160.5.682_7.peg, CDF6503_RS0114255, CDF6503_RS0114265, WP_004453551.1, WP_038811620.1, CDF6503_RS0113970, CDF6503_RS0113975, CDF6503_RS0116665, CDF6503_RS0108680, CDF6503_RS0113050, WP_038810884.1, CDF6503_RS0114250, WP_038809976.1, WP_038811656.1, CDF6503_RS0110930, CDF6503_RS0101780, KNZ77_RS06500, WP_003429689.1, CDF6503_RS0108465, CDF6503_RS0115300, CDF6503_RS0105930, CDF6503_RS0108835, CDF6503_RS0102870, CDF6503_RS0113185, CDF6503_RS0103520, CDF6503_RS0111240, CDF6503_RS0114080, WP_074048133.1, WP_003430809.1, CDF6503_RS0100225, KNZ77_RS16025, CDF6503_RS0104270, CDF6503_RS0110220, CDF6503_RS0109175, CDF6503_RS0112615, 691160.5.2226.peg, 691160.5.3859_17.peg, 691160.5.845_17.peg, CDF6503_RS0100475, WP_038809778.1, CDF6503_RS0117880, WP_038812164.1, KNZ77_RS16095, CDF6503_RS0111985, WP_003428616.1